felinine and 3-methyl-3-sulfanylbutan-1-ol biosynthesis in an organism or community that the file does not name
Subsystem of filtered-Reactions.tbl (DriesClose/Validation-PaRMMoSaHN), a genome-scale metabolic model of an organism or community that the file does not name. It holds 7 reactions and 3 genes.

reaction | equation | compartment | EC | gene rule | PMID
L-Cysteine hydrogen-sulfide-lyase (deaminating; pyruvate-forming) | H2O + L-Cysteine -> H+ + Pyruvate + NH3 + H2S | cytosol | 4.4.1.1, 4.2.1.15 | KDHFCO_00490 or KDHFCO_09215 or KDHFCO_11355 | -
L-Cystine L-Cysteine-lyase (deaminating) | H2O + L-Cystine <-> Pyruvate + NH3 + Thiocysteine | cytosol | 4.4.1.1, 4.2.1.15 | KDHFCO_00490 or KDHFCO_09215 or KDHFCO_11355 | -
Cystathionine L-homocysteine-lyase (deaminating) | H2O + Cystathionine -> Pyruvate + NH3 + Homocysteine | cytosol | 4.4.1.13, 4.4.1.6, 4.4.1.8 | KDHFCO_00490 or KDHFCO_09215 | -
Selenocystathionine L-homocysteine-lyase (deaminating) | H2O + Selenocystathionine -> Pyruvate + NH3 + Selenohomocysteine | cytosol | 4.4.1.13, 4.4.1.6, 4.4.1.8 | KDHFCO_00490 or KDHFCO_09215 | -
S-Alkyl-L-cysteine alkylthiol-lyase (deaminating) | H2O + H+ + S-Alkyl-L-cysteine -> Pyruvate + NH3 + Alkyl thiol | cytosol | 4.4.1.13, 4.4.1.6, 4.4.1.8 | KDHFCO_00490 or KDHFCO_09215 | -
RS-CH2-CH(NH3+)COO- thiol-lyase (deaminating) | H2O + H+ + S-Aryl-L-cysteine -> Pyruvate + NH3 + RSH | cytosol | 4.4.1.13, 4.4.1.6, 4.4.1.8 | KDHFCO_00490 or KDHFCO_09215 | -
L-cystathionine L-homocysteine-lyase (deaminating; pyruvate-forming) | H2O + (2R)-2-azaniumyl-4-{[(2R)-2-azaniumyl-2-carboxylatoethyl]sulfanyl}butanoate -> Pyruvate + NH3 + Homocysteine | cytosol | 4.4.1.13, 4.4.1.6, 4.4.1.8 | KDHFCO_00490 or KDHFCO_09215 | -

Genes: KDHFCO_00490, KDHFCO_09215, KDHFCO_11355